Path2Models BMID000000141116: Reactions with no subsystem (part 1 of 3)
Organism: Thermotoga neapolitana (strain ATCC 49049 / DSM 4359 / NS-E)
500 reactions and 292 genes.

reaction | equation | compartment | EC | gene rule | PMID
R07464 | 4-methyl-5-(2-phosphonatooxyethyl)thiazole(2-) <=> C15815 + 1-deoxy-D-xylulose 5-phosphate(2-) + L-tyrosine zwitterion | intracellular | - | CTN_1306 | -
MNXR24802_i | 2-iminoacetate + 1-deoxy-D-xylulose 5-phosphate(2-) + a thiocarboxy-adenylated-[ThiS-Protein] <=> a ThiS sulfur-carrier protein + 2 H2O + (R,Z)- 2-(2-carboxy-4-methylthiazol-5(2H)-ylidene)ethyl phosphate | intracellular | 2.8.1.10 | - | -
MNXR24017_i | diphosphate(3-) + a carboxy-adenylated-[ThiS sulfur-carrier protein] <=> a ThiS sulfur-carrier protein + ATP | intracellular | 2.7.7.73 | - | -
RXN-14007 | 1-methylthio-xylulose 5-phosphate: C6H11O7PS + 2 H(+) <=> 1-deoxy-D-xylulose 5-phosphate(2-) + methanethiol | intracellular | - | - | -
O-acetyl-L-homoserine:methanethiol 3-amino-3-carboxypropyltransferase | H(+) + acetate + L-methionine zwitterion <=> methanethiol + O-acetyl-L-homoserine zwitterion | intracellular | 2.5.1.49, 4.2.99.10 | MetaCyc_GJFG_1741_MONOMER | -
MNXR57578_i | 2 H(+) + 2-iminoacetate + 5'-deoxyadenosine + L-methionine zwitterion + 4-methylphenol + an oxidized electron acceptor <=> S-adenosyl-L-methionine + AH2 + L-tyrosine zwitterion | intracellular | 4.1.99.19 | MetaCyc_GJFG_1351_MONOMER | -
MNXR63289_i | H(+) + 2-acetyllactate + an oxidized electron acceptor <=> CO(2) + butane-2,3-dione + AH2 | intracellular | - | - | -
MNXR62000_i | pyruvate + AH2 <=> (S)-lactate + an oxidized electron acceptor | intracellular | - | MetaCyc_GJFG_829_MONOMER | -
ammonia:acceptor oxidoreductase | AH2 + hydroxylamine <=> NH4(+) + H2O + an oxidized electron acceptor | intracellular | 1.7.99.1 | MetaCyc_GJFG_1450_MONOMER | -
NADH:acceptor oxidoreductase | H(+) + NADH(2-) + an oxidized electron acceptor <=> AH2 + NAD(+) | intracellular | 1.6.99.3, 1.6.99.5 | MetaCyc_GJFG_715_MONOMER or MetaCyc_GJFG_1401_MONOMER or MetaCyc_GJFG_1403_MONOMER or MetaCyc_GJFG_1404_MONOMER or MetaCyc_GJFG_1405_MONOMER or MetaCyc_GJFG_1406_MONOMER or MetaCyc_GJFG_471_MONOMER or MetaCyc_GJFG_1402_MONOMER | -
pyruvate:NAD+ 2-oxidoreductase (CoA-acetylating) | CoA + pyruvate + NAD(+) <=> NADH(2-) + CO(2) + acetyl-CoA(4-) | intracellular | 1.2.1.-, 1.2.1.51, 1.2.4.1, 1.8.1.4, 2.3.1.12 | CTN_0315 or CTN_0680 or CTN_0681 or CTN_0682 or CTN_0683 or MetaCyc_GJFG_326_MONOMER | -
Tetrahydrosarcinapterin + Acetyl-CoA <=> 5-Methyl-H4SPT + CoA + CO | 5,6,7,8-tetrahydrosarcinapterin + acetyl-CoA(4-) <=> 5-methyltetrahydrosarcinapterin(4-) + CoA + carbon monoxide(1+) | intracellular | 2.3.1.- | CTN_0273 | -
MNXR61852_i | H(+) + ADP + phosphate + malonyl-CoA <=> acetyl-CoA(4-) + ATP + bicarbonate | intracellular | 6.4.1.2 | MetaCyc_GJFG_1920_MONOMER | -
MNXR62080_i | H(+) + ADP + phosphate + (S)-methylmalonyl-CoA <=> ATP + bicarbonate + propanoyl-CoA | intracellular | 6.4.1.3 | MetaCyc_GJFG_1920_MONOMER | -
R07641 | 2 H(+) + carbamoyl phosphate(2-) + 2 ADP + phosphate <=> NH4(+) + 2 ATP + bicarbonate | intracellular | 6.3.4.16, 6.3.5.5 | MetaCyc_GJFG_111_MONOMER or MetaCyc_GJFG_112_MONOMER | -
MNXR20175_i | H(+) + a carboxylated-biotinylated [BCCP dimer] + ADP + phosphate <=> ATP + bicarbonate + a biotinylated [BCCP dimer] | intracellular | 6.3.4.14 | - | -
MNXR6776_i | oxaloacetate + phosphate <=> bicarbonate + phosphoenolpyruvate | intracellular | 4.1.1.31 | - | -
Phosphoenolpyruvate:glycerone phosphotransferase | pyruvate + glycerone phosphate <=> glycerone + phosphoenolpyruvate | intracellular | 2.7.1.121 | - | -
MNXR37937_i | glycerone + D-glyceraldehyde 3-phosphate <=> beta-D-fructofuranose 6-phosphate(2-) | intracellular | 4.1.2.- | MetaCyc_GJFG_1591_MONOMER | -
MNXR37417_i | H(+) + ADP + beta-D-fructofuranose 6-phosphate(2-) <=> keto-D-fructose + ATP | intracellular | 2.7.1.4 | MetaCyc_GJFG_399_MONOMER | -
MNXR61962_i | D-glucopyranose <=> keto-D-fructose | intracellular | 5.3.1.5 | MetaCyc_GJFG_747_MONOMER | -
MNXR63875_i | a biotinylated [BCCP dimer] + malonyl-CoA <=> a carboxylated-biotinylated [BCCP dimer] + acetyl-CoA(4-) | intracellular | 6.4.1.2 | - | -
MNXR61851_i | CoA + acetoacetyl-CoA <=> 2 acetyl-CoA(4-) | intracellular | 2.3.1.9 | - | -
MNXR20687_i | acetoacetate + L-3-aminobutanoyl-CoA(3-) <=> acetyl-CoA(4-) + (5S)-5-amino-3-oxohexanoic acid zwitterion | intracellular | - | - | -
MNXR24111_i | CoA + a [pyruvate dehydrogenase E2 protein] N6-S-acetyldihydrolipoyl-L-lysine <=> a [pyruvate dehydrogenase E2 protein] N6-dihydrolipoyl-L-lysine + acetyl-CoA(4-) | intracellular | 2.3.1.12 | - | -
MNXR24110_i | H(+) + NADH(2-) + a [pyruvate dehydrogenase E2 protein] N6-lipoyl-L-lysine <=> a [pyruvate dehydrogenase E2 protein] N6-dihydrolipoyl-L-lysine + NAD(+) | intracellular | 1.8.1.4 | MetaCyc_GJFG_326_MONOMER | -
2-Oxoglutarate dehydrogenase complex | CoA + 2-oxoglutarate + NAD(+) <=> NADH(2-) + CO(2) + succinyl-CoA(5-) | intracellular | 1.2.1.52, 1.2.4.2, 1.8.1.4, 2.3.1.61 | CTN_0263 or CTN_0264 or CTN_0315 or CTN_0947 or CTN_0948 or CTN_0949 or CTN_0950 or CTN_1410 or CTN_1411 or CTN_1697 | -
2-oxoglutarate:[dihydrolipoyllysine-residue succinyltransferase]-lipoyllysine 2-oxidoreductase (decarboxylating, acceptor-succinylating) | 2 H(+) + 2-oxoglutarate + Enzyme N6-(lipoyl)lysine <=> CO(2) + [Dihydrolipoyllysine-residue succinyltransferase] S-succinyldihydrolipoyllysine | intracellular | 1.2.4.2 | CTN_0263 or CTN_0264 or CTN_0315 or CTN_0947 or CTN_0948 or CTN_0949 or CTN_0950 or CTN_1410 or CTN_1411 or CTN_1697 | -
RXN-13158.c | NAD(+) + (2R,3S)-3-isopropylmalate(2-) <=> NADH(2-) + CO(2) + 4-methyl-2-oxopentanoate | intracellular | 1.1.1.85 | CTN_0112 or MetaCyc_GJFG_113_MONOMER | -
MNXR64061_i | H(+) + 2-carboxyl-cerotoyl-CoA <=> hexacosanoyl-CoA + CO(2) | intracellular | 6.4.1.3 | MetaCyc_GJFG_1920_MONOMER | -
MNXR22552_i | NADH(2-) + CO(2) + D-ribulose 5-phosphate(2-) <=> 6-phosphonatooxy-D-gluconate + NAD(+) | intracellular | 1.1.1.- | - | -
L-Histidinol:NAD+ oxidoreductase | 3 H(+) + 2 NADH(2-) + L-histidine zwitterion <=> L-histidinol(1+) + H2O + 2 NAD(+) | intracellular | 1.1.1.23 | CTN_1525 or MetaCyc_GJFG_1572_MONOMER | -
Secondary_alcohol:NAD+ oxidoreductase | H(+) + NADH(2-) + ketone <=> a secondary alcohol + NAD(+) | intracellular | 1.1.1.1, 1.1.1.- | MetaCyc_GJFG_267_MONOMER | -
MNXR20330_i | H(+) + NADH(2-) + a trans-2-enoyl-[acyl-carrier protein] <=> a 2,3,4-saturated fatty acyl-[acp] + NAD(+) | intracellular | 1.3.1.9 | - | -
MNXR20331_i | H(+) + a trans-2-enoyl-[acyl-carrier protein] + NADPH <=> NADP(+) + a 2,3,4-saturated fatty acyl-[acp] | intracellular | 1.3.1.10 | - | -
MNXR36837_i | CO(2) + a 3-oxoacyl-[acp] + holo-[acyl-carrier protein] <=> a 2,3,4-saturated fatty acyl-[acp] + a malonyl-[acp] | intracellular | 2.3.1.41 | MetaCyc_GJFG_1826_MONOMER | -
MNXR62017_i | H(+) + holo-[acyl-carrier protein] + malonyl-CoA <=> CoA + a malonyl-[acp] | intracellular | 2.3.1.39 | MetaCyc_GJFG_1830_MONOMER | -
MNXR47463_i | CO(2) + an acetoacetyl-[acp] + holo-[acyl-carrier protein] <=> acetyl-[acyl-carrier protein] + a malonyl-[acp] | intracellular | 2.3.1.41 | MetaCyc_GJFG_1826_MONOMER | -
MNXR37885_i | CO(2) + a 3-oxo-palmitoyl-[acp] + holo-[acyl-carrier protein] <=> a myristoyl-[acp] + a malonyl-[acp] | intracellular | 2.3.1.41 | - | -
MNXR23953_i | H(+) + NADH(2-) + a trans tetradec-2-enoyl-[acp] <=> a myristoyl-[acp] + NAD(+) | intracellular | 1.3.1.9 | - | -
fluoroacetaldehyde:NAD+ oxidoreductase | H2O + fluoroacetaldehyde + NAD(+) <=> 2 H(+) + NADH(2-) + fluoroacetate | intracellular | 1.2.1.69 | - | -
MNXR9877_i | 2 H(+) + AMP + NMNH <=> NADH(2-) + H2O | intracellular | 3.6.1.18, 3.6.1.22, 3.6.1.9 | MetaCyc_GJFG_1201_MONOMER | -
MNXR22349_i | NADH(2-) + H2O <=> (6R)-6beta-hydroxy-1,4,5,6-tetrahydronicotinamide adenine dinucleotide | intracellular | - | - | -
MNXR22348_i | NADH(2-) + H2O <=> (6S)-6beta-hydroxy-1,4,5,6-tetrahydronicotinamide adenine dinucleotide | intracellular | - | - | -
hydrogen:NAD+, ferredoxin oxidoreductase | 5 H(+) + NADH(2-) + 2 reduced ferredoxin <=> 2 oxidized ferredoxin + NAD(+) + 2 H2 | intracellular | 1.12.1.4 | MetaCyc_GJFG_1099_MONOMER or MetaCyc_GJFG_1100_MONOMER or MetaCyc_GJFG_1101_MONOMER | -
plastocyanin:ferredoxin oxidoreductase (light-dependent) | reduced ferredoxin + an oxidized plastocyanin <=> oxidized ferredoxin + hnu + a reduced plastocyanin | intracellular | 1.97.1.12 | - | -
MNXR26753_i | 2 plastoquinol-9 + dioxygen <=> 2 plastoquinone-9 + 2 H2O + 4 hnu | intracellular | 1.10.3.9 | - | -
Plastoquinol:oxidized-plastocyanin oxidoreductase | 2 H(+) + plastoquinol-9 + 2 an oxidized plastocyanin <=> 4 H(+) + plastoquinone-9 + 2 a reduced plastocyanin | intracellular | 1.10.9.1, 1.10.99.1 | - | -
hydrogen:ferredoxin oxidoreductase | 2 H(+) + reduced ferredoxin <=> oxidized ferredoxin + H2 | intracellular | 1.12.7.2, 1.12.99.- | MetaCyc_GJFG_1099_MONOMER or MetaCyc_GJFG_1100_MONOMER or MetaCyc_GJFG_1101_MONOMER | -
MNXR61480_i | CO(2) + 2 reduced ferredoxin + succinyl-CoA <=> CoA + 2 oxidized ferredoxin + 2-oxoglutarate | intracellular | 1.2.7.3 | MetaCyc_GJFG_273_MONOMER or MetaCyc_GJFG_274_MONOMER or MetaCyc_GJFG_1744_MONOMER | -
L-glutamate:ferredoxin oxidoreductase (deaminating) | 3 H(+) + NH4(+) + 2 reduced ferredoxin + 2-oxoglutarate <=> 2 oxidized ferredoxin + H2O + L-glutamate | intracellular | 1.4.7.1 | MetaCyc_GJFG_1556_MONOMER | -
RXN-14040 | 2 reduced ferredoxin + NADP(+) + H(+) <=> 2 oxidized ferredoxin + NADPH | intracellular | - | MetaCyc_GJFG_846_MONOMER | -
Ferredoxin:NADP+ oxidoreductase | H(+) + 2 reduced ferredoxin + NADP(+) <=> 2 oxidized ferredoxin + NADPH | intracellular | 1.18.1.2 | - | -
MNXR61479_i | CO(2) + reduced ferredoxin + propanoyl-CoA <=> CoA + 2-oxobutanoate + oxidized ferredoxin | intracellular | 1.2.7.2 | MetaCyc_GJFG_1457_MONOMER | -
pyridoxal 5'-phosphate synthase (glutamine hydrolyzing) | H(+) + pyridoxal 5'-phosphate + 3 H2O + L-glutamate + phosphate <=> L-glutamine zwitterion + D-glyceraldehyde 3-phosphate + D-ribose 5-phosphate | intracellular | 4.3.3.6 | MetaCyc_GJFG_205_MONOMER | -
pyridoxal 5'-phosphate synthase (glutamine hydrolyzing) | H(+) + pyridoxal 5'-phosphate + 4 H2O + phosphate <=> NH4(+) + D-glyceraldehyde 3-phosphate + D-ribose 5-phosphate | intracellular | 4.3.3.6 | MetaCyc_GJFG_205_MONOMER | -
MNXR63351_i | 2 H(+) + H2O + dioxygen + 4-Imidazolone-5-propanoate <=> NH4(+) + formate + 4-oxoglutaramate | intracellular | - | - | -
MNXR22864_i | H2O + formyl-isoglutamine <=> formate + L-isoglutamine | intracellular | - | - | -
MNXR22734_i | ADP + an N10-formyl-tetrahydrofolate + phosphate <=> a tetrahydrofolate-glutamate + ATP + formate | intracellular | 6.3.4.3 | MetaCyc_GJFG_987_MONOMER | -
Formyl-L-methionyl peptide amidohydrolase | H2O + formyl-L-methionyl peptide <=> H(+) + formate + methionyl peptide | intracellular | 3.5.1.88 | MetaCyc_GJFG_753_MONOMER | -
GTP 7,8-8,9-dihydrolase | H2O + GTP <=> H(+) + formate + 7,8-dihydroneopterin 3'-triphosphate(4-) | intracellular | 3.5.4.16 | MetaCyc_GJFG_679_MONOMER | -
R09094 | H(+) + formate <=> CO(2) + H2 | intracellular | - | MetaCyc_GJFG_1404_MONOMER | -
MNXR63219_i | H(+) + a 2(R)-hydroperoxy fatty acid <=> CO(2) + H2O + fatty aldehyde | intracellular | - | - | -
MNXR55224_i | H(+) + 1,4-dihydroxy-2-naphthoate + all-trans-Octaprenyl diphosphate <=> diphosphate(3-) + CO(2) + 2-demethylmenaquinol-8 | intracellular | 2.5.1.74 | MetaCyc_GJFG_1145_MONOMER | -
MNXR710_i | H(+) + S-adenosyl-L-homocysteine + menaquinol-8 <=> S-adenosyl-L-methionine + 2-demethylmenaquinol-8 | intracellular | 2.1.1.163 | MetaCyc_GJFG_1243_MONOMER or MetaCyc_GJFG_1879_MONOMER | -
MNXR61903_i | S-adenosyl-L-methionine + peptidyl-glutamate <=> a protein-L-glutamate--O5-methyl-ester + S-adenosyl-L-homocysteine | intracellular | 2.1.1.80 | MetaCyc_GJFG_214_MONOMER | -
MNXR62022_i | methanol + peptidyl-glutamate <=> a protein-L-glutamate--O5-methyl-ester + H2O | intracellular | 3.1.1.61 | MetaCyc_GJFG_271_MONOMER | -
MNXR57541_i | H(+) + S-adenosyl-L-homocysteine + N1-methylguanine9 in tRNA <=> guanine9 in tRNA + S-adenosyl-L-methionine | intracellular | 2.1.1.221 | MetaCyc_GJFG_1188_MONOMER | -
MNXR57540_i | H(+) + S-adenosyl-L-homocysteine + N1-methylguanine37 in tRNA <=> guanine37 in tRNA + S-adenosyl-L-methionine | intracellular | 2.1.1.228 | MetaCyc_GJFG_1188_MONOMER | -
S-adenosyl-L-methionine:fluoride adenosyltransferase | 5'-deoxy-5'-fluoroadenosine + L-methionine zwitterion <=> S-adenosyl-L-methionine + fluoride | intracellular | 2.5.1.63 | MetaCyc_GJFG_1977_MONOMER | -
MNXR24120_i | 2 H(+) + an epoxyqueuosine34 in tRNA + adenine + L-methionine zwitterion <=> a 7-aminomethyl-7-deazaguanosine34 in tRNA + S-adenosyl-L-methionine | intracellular | 2.4.99.17 | MetaCyc_GJFG_92_MONOMER | -
MNXR63854_i | 7-ammoniomethyl-7-deazaguanine + a guanine34 in tRNA <=> a 7-aminomethyl-7-deazaguanosine34 in tRNA + guanine | intracellular | 2.4.2.29 | MetaCyc_GJFG_1180_MONOMER | -
MNXR24172_i | H2O + guanosine <=> aldehydo-D-ribose + guanine | intracellular | 3.2.2.1 | - | -
MNXR6175_i | H2O + uridine <=> uracil + aldehydo-D-ribose | intracellular | 3.2.2.3 | - | -
MNXR20082_i | H2O + adenosine <=> adenine + aldehydo-D-ribose | intracellular | 3.2.2.7 | - | -
MNXR62118_i | H(+) + ADP + D-ribose 5-phosphate <=> aldehydo-D-ribose + ATP | intracellular | 2.7.1.15 | MetaCyc_GJFG_1663_MONOMER | -
MNXR24255_i | beta-D-ribose <=> aldehydo-D-ribose | intracellular | - | - | -
MNXR5507_i | H2O + cytidine <=> aldehydo-D-ribose + cytosine | intracellular | 3.2.2.- | - | -
MNXR21687_i | 5'-deoxy-5'-fluoroadenosine + phosphate <=> 5-fluoro-5-deoxy-D-ribose-1-phosphate + adenine | intracellular | 2.4.2.1 | MetaCyc_GJFG_889_MONOMER or MetaCyc_GJFG_890_MONOMER or MetaCyc_GJFG_965_MONOMER | -
MNXR21688_i | 5-fluoro-5-deoxy-D-ribose-1-phosphate <=> 5-fluoro-5-deoxy-d-ribulose-1-phosphate | intracellular | 5.3.1.- | MetaCyc_GJFG_1711_MONOMER | -
MNXR21689_i | fluoroacetaldehyde + glycerone phosphate <=> 5-fluoro-5-deoxy-d-ribulose-1-phosphate | intracellular | - | - | -
MNXR21667_i | 5'-chloro-5'-deoxyadenosine + phosphate <=> 5-chloro-5-deoxyribose 1-phosphate + adenine | intracellular | 2.4.2.1 | MetaCyc_GJFG_889_MONOMER or MetaCyc_GJFG_890_MONOMER or MetaCyc_GJFG_965_MONOMER | -
MNXR49860_i | H(+) + S-adenosyl-L-homocysteine + 5'-deoxyadenosine + L-methionine zwitterion + an unsulfurated sulfur acceptor + 2-methylthio-N-6-isopentyl adenosine-37 tRNA <=> 2 S-adenosyl-L-methionine + N-6-isopentyl adenosine-37 tRNA + S-sulfanyl-[acceptor] | intracellular | 2.8.1.- | MetaCyc_GJFG_4_MONOMER | -
MNXR49040_i | H(+) + biotin + 2 5'-deoxyadenosine + 2 L-methionine zwitterion + an unsulfurated sulfur acceptor <=> dethiobiotin(1-) + 2 S-adenosyl-L-methionine + S-sulfanyl-[acceptor] | intracellular | 2.8.1.6 | MetaCyc_GJFG_300_MONOMER or MetaCyc_GJFG_1349_MONOMER | -
MNXR49618_i | an L-cysteine desulfurase + S-sulfanyl-[acceptor] <=> an [L-cysteine desulfurase]-S-sulfanyl-L-cysteine + a sulfur acceptor | intracellular | - | MetaCyc_GJFG_1262_MONOMER | -
MNXR22265_i | AMP + an L-cysteine desulfurase + a thiocarboxy-adenylated-[ThiS-Protein] <=> an [L-cysteine desulfurase]-S-sulfanyl-L-cysteine + a carboxy-adenylated-[ThiS sulfur-carrier protein] | intracellular | - | - | -
MNXR24160_i | L-cysteine zwitterion + an L-cysteine desulfurase <=> L-alanine zwitterion + an [L-cysteine desulfurase]-S-sulfanyl-L-cysteine | intracellular | 2.8.1.7 | MetaCyc_GJFG_1262_MONOMER | -
MNXR49832_i | L-cysteine zwitterion + a [ThiI sulfur-carrier protein]-L-cysteine <=> a [ThiI sulfur-carrier protein]-S-sulfanylcysteine + L-alanine zwitterion | intracellular | 2.8.1.7 | MetaCyc_GJFG_1262_MONOMER | -
MNXR24016_i | a ThiI sulfur-carrier protein + AMP + a thiocarboxy-adenylated-[ThiS-Protein] <=> a [ThiI sulfur-carrier protein]-S-sulfanylcysteine + a carboxy-adenylated-[ThiS sulfur-carrier protein] | intracellular | - | - | -
MNXR62633_i | H(+) + L-cysteine zwitterion + a sulfur acceptor <=> L-alanine zwitterion + S-sulfanyl-[acceptor] | intracellular | 2.8.1.7 | MetaCyc_GJFG_1262_MONOMER | -
MNXR24845_i | S-adenosyl-L-homocysteine + N7-methylguanine46 in tRNA <=> guanine46 in tRNA + S-adenosyl-L-methionine | intracellular | 2.1.1.33 | MetaCyc_GJFG_1697_MONOMER | -
MNXR6043_i | S-adenosyl-L-homocysteine + precorrin-2(7-) <=> S-adenosyl-L-methionine + precorrin-1(8-) | intracellular | 2.1.1.107 | MetaCyc_GJFG_1647_MONOMER | -
S-adenosyl-L-methionine:uroporphyrinogen-III C-methyltransferase | H(+) + S-adenosyl-L-homocysteine + precorrin-1(8-) <=> S-adenosyl-L-methionine + uroporphyrinogen III(8-) | intracellular | 2.1.1.107 | - | -
MNXR5286_i | H(+) + 2 S-adenosyl-L-homocysteine + precorrin-2(7-) <=> 2 S-adenosyl-L-methionine + uroporphyrinogen III(8-) | intracellular | 2.1.1.107 | MetaCyc_GJFG_1647_MONOMER | -
MNXR24277_i | S-adenosyl-L-homocysteine + a methylated ribosomal protein L11 <=> S-adenosyl-L-methionine + a non-methylated ribosomal protein L11 | intracellular | - | MetaCyc_GJFG_1537_MONOMER | -
MNXR57387_i | H(+) + N2-methylguanine1207 in 16S rRNA + S-adenosyl-L-homocysteine <=> guanine1207 in 16S rRNA + S-adenosyl-L-methionine | intracellular | 2.1.1.172 | MetaCyc_GJFG_750_MONOMER | -
MNXR49698_i | S-adenosyl-L-homocysteine + a methylated methyl acceptor <=> S-adenosyl-L-methionine + a demethylated methyl acceptor | intracellular | 2.1.1.- | - | -
MNXR49917_i | S-adenosyl-L-methionine + a reduced flavodoxin + a [formate C acetyltransferase]-glycine <=> a [formate C acetyltransferase]-glycin -2-yl radical + a flavodoxin semiquinone + 5'-deoxyadenosine + L-methionine zwitterion | intracellular | 1.97.1.4 | MetaCyc_GJFG_609_MONOMER | -
MNXR20781_i | S-adenosyl-L-methionine + an inactive ribonucleoside triphosphate reductase <=> an active ribonucleoside triphosphate reductase + 5'-deoxyadenosine + L-methionine zwitterion | intracellular | 1.97.1.- | MetaCyc_GJFG_324_MONOMER | -
MNXR61744_i | H2O + a protein with N-terminal methionine <=> L-methionine zwitterion + a peptide | intracellular | 3.4.11.18 | MetaCyc_GJFG_1047_MONOMER | -
MNXR61786_i | H2O + a peptide with a leader sequence <=> a leader sequence + a peptide | intracellular | 3.4.21.89 | MetaCyc_GJFG_1191_MONOMER | -
MNXR61742_i | protein polypeptide chain <=> a peptide | intracellular | 3.4.11.15, 3.4.11.20, 3.4.11.21, 3.4.11.3, 3.4.11.6, 3.4.18.1, 3.4.21.-, 3.4.21.1, 3.4.21.10, 3.4.21.100, 3.4.21.102, 3.4.21.103, 3.4.21.106, 3.4.21.107, 3.4.21.108, 3.4.21.109, 3.4.21.112, 3.4.21.117, 3.4.21.118, 3.4.21.12, 3.4.21.19, 3.4.21.2, 3.4.21.20, 3.4.21.25, 3.4.21.26, 3.4.21.3, 3.4.21.34, 3.4.21.35, 3.4.21.36, 3.4.21.37, 3.4.21.39, 3.4.21.4, 3.4.21.48, 3.4.21.49, 3.4.21.50, 3.4.21.53, 3.4.21.57, 3.4.21.59, 3.4.21.61, 3.4.21.62, 3.4.21.63, 3.4.21.64, 3.4.21.65, 3.4.21.66, 3.4.21.67, 3.4.21.70, 3.4.21.71, 3.4.21.76, 3.4.21.78, 3.4.21.79, 3.4.21.80, 3.4.21.81, 3.4.21.82, 3.4.21.90, 3.4.21.91, 3.4.21.92, 3.4.21.93, 3.4.21.94, 3.4.21.96, 3.4.21.97, 3.4.21.99, 3.4.22.1, 3.4.22.10, 3.4.22.15, 3.4.22.16, 3.4.22.2, 3.4.22.25, 3.4.22.27, 3.4.22.3, 3.4.22.30, 3.4.22.31, 3.4.22.32, 3.4.22.33, 3.4.22.34, 3.4.22.35, 3.4.22.37, 3.4.22.38, 3.4.22.39, 3.4.22.41, 3.4.22.42, 3.4.22.43, 3.4.22.44, 3.4.22.46, 3.4.22.47, 3.4.22.48, 3.4.22.50, 3.4.22.51, 3.4.22.52, 3.4.22.6, 3.4.22.67, 3.4.22.7, 3.4.22.8, 3.4.23.1, 3.4.23.12, 3.4.23.16, 3.4.23.18, 3.4.23.19, 3.4.23.2, 3.4.23.20, 3.4.23.21, 3.4.23.22, 3.4.23.23, 3.4.23.24, 3.4.23.25, 3.4.23.26, 3.4.23.28, 3.4.23.29, 3.4.23.3, 3.4.23.30, 3.4.23.31, 3.4.23.32, 3.4.23.34, 3.4.23.40, 3.4.23.41, 3.4.23.42, 3.4.23.44, 3.4.23.47, 3.4.23.49, 3.4.23.5, 3.4.24.1, 3.4.24.11, 3.4.24.12, 3.4.24.15, 3.4.24.17, 3.4.24.18, 3.4.24.20, 3.4.24.21, 3.4.24.22, 3.4.24.23, 3.4.24.24, 3.4.24.25, 3.4.24.26, 3.4.24.27, 3.4.24.28, 3.4.24.29, 3.4.24.30, 3.4.24.31, 3.4.24.33, 3.4.24.34, 3.4.24.35, 3.4.24.36, 3.4.24.37, 3.4.24.38, 3.4.24.39, 3.4.24.40, 3.4.24.41, 3.4.24.42, 3.4.24.43, 3.4.24.44, 3.4.24.45, 3.4.24.46, 3.4.24.47, 3.4.24.48, 3.4.24.49, 3.4.24.50, 3.4.24.51, 3.4.24.52, 3.4.24.53, 3.4.24.54, 3.4.24.6, 3.4.24.60, 3.4.24.61, 3.4.24.62, 3.4.24.63, 3.4.24.65, 3.4.24.66, 3.4.24.67, 3.4.24.69, 3.4.24.72, 3.4.24.73, 3.4.24.74, 3.4.24.78, 3.4.24.81, 3.4.24.83, 3.4.24.85, 3.4.25.1, 5.3.4.1 | MetaCyc_GJFG_14_MONOMER or MetaCyc_GJFG_156_MONOMER or MetaCyc_GJFG_500_MONOMER or MetaCyc_GJFG_1239_MONOMER or MetaCyc_GJFG_1706_MONOMER or MetaCyc_GJFG_852_MONOMER | -
MNXR61739_i | H2O + a peptide <=> an L-amino acid + a peptide | intracellular | 3.4.11.1, 3.4.11.14, 3.4.11.16, 3.4.11.9, 3.4.16.5, 3.4.17.1, 3.4.17.18, 3.4.17.19 | MetaCyc_GJFG_676_MONOMER or MetaCyc_GJFG_306_MONOMER | -
MNXR36926_i | L-proline + an L-amino acid <=> a dipeptide with proline at carboxy terminal + H2O | intracellular | 3.4.13.9 | MetaCyc_GJFG_931_MONOMER | -
MNXR61741_i | H2O + protein polypeptide chain <=> an L-amino acid + a peptide | intracellular | 3.4.11.-, 3.4.11.13, 3.4.11.22, 3.4.11.23 | MetaCyc_GJFG_306_MONOMER | -
MNXR61752_i | dipeptide <=> a peptide | intracellular | 3.4.14.1 | MetaCyc_GJFG_344_MONOMER | -
MNXR19361_i | H(+) + S-adenosyl-L-homocysteine + a protein L-β-isoaspartate α-methyl ester <=> S-adenosyl-L-methionine + a [protein]-L-β-isoaspartate | intracellular | 2.1.1.77 | MetaCyc_GJFG_1932_MONOMER | -
MNXR62640_i | 2 H(+) + 2-Methyl-4-amino-5-hydroxymethylpyrimidine diphosphate + 2-(2-carboxy-4-methylthiazol-5-yl)ethyl phosphate <=> diphosphate(3-) + CO(2) + thiamine(1+) monophosphate(2-) | intracellular | 2.5.1.3 | - | -
MNXR37884_i | CO(2) + a 3-oxo-myristoyl-[acp] + holo-[acyl-carrier protein] <=> a dodecanoyl-[acp] + a malonyl-[acp] | intracellular | 2.3.1.41 | - | -
MNXR37883_i | CO(2) + a 3-oxo-dodecanoyl-[acp] + holo-[acyl-carrier protein] <=> a decanoyl-[acp] + a malonyl-[acp] | intracellular | 2.3.1.41 | - | -
MNXR23951_i | H(+) + NADH(2-) + a trans-Δ2-decenoyl-[acp] <=> a decanoyl-[acp] + NAD(+) | intracellular | 1.3.1.9 | - | -
MNXR23954_i | H(+) + NADH(2-) + a trans hexadecenoyl-[acp] <=> a palmitoyl-[acp] + NAD(+) | intracellular | 1.3.1.9 | - | -
MNXR37887_i | H2O + a palmitoyl-[acp] <=> H(+) + palmitate + holo-[acyl-carrier protein] | intracellular | 3.1.2.14 | - | -
MNXR37882_i | CO(2) + a 3-oxo-decanoyl-[acp] + holo-[acyl-carrier protein] <=> an octanoyl-[acp] + a malonyl-[acp] | intracellular | 2.3.1.41 | - | -
MNXR23950_i | H(+) + NADH(2-) + a trans oct-2-enoyl-[acp] <=> an octanoyl-[acp] + NAD(+) | intracellular | 1.3.1.9 | - | -
MNXR23952_i | H(+) + NADH(2-) + a trans dodec-2-enoyl-[acp] <=> a dodecanoyl-[acp] + NAD(+) | intracellular | 1.3.1.9 | - | -
MNXR23949_i | H(+) + NADH(2-) + a trans hex-2-enoyl-[acp] <=> a hexanoyl-[acp] + NAD(+) | intracellular | 1.3.1.9 | - | -
MNXR37881_i | CO(2) + a 3-oxo-octanoyl-[acp] + holo-[acyl-carrier protein] <=> a malonyl-[acp] + a hexanoyl-[acp] | intracellular | 2.3.1.41 | - | -
MNXR37880_i | CO(2) + a 3-oxo-hexanoyl-[acp] + holo-[acyl-carrier protein] <=> a butyryl-[acp] + a malonyl-[acp] | intracellular | 2.3.1.41 | - | -
MNXR23948_i | H(+) + NADH(2-) + a crotonyl-[acp] <=> a butyryl-[acp] + NAD(+) | intracellular | 1.3.1.9 | - | -
MNXR20704_i | H2O + octanal + NAD(+) <=> 2 H(+) + NADH(2-) + octanoate | intracellular | 1.2.1.3 | MetaCyc_GJFG_1595_MONOMER | -
MNXR26379_i | 2 H(+) + NADH(2-) + urate <=> 9H-xanthine + H2O + NAD(+) | intracellular | 1.17.1.4 | - | -
MNXR62045_i | 5 H(+) + NADH(2-) + L-glutamine residue <=> 4 H(+) + an ubiquinol + NAD(+) | intracellular | 1.6.5.3 | MetaCyc_GJFG_715_MONOMER or MetaCyc_GJFG_1401_MONOMER or MetaCyc_GJFG_1403_MONOMER or MetaCyc_GJFG_1404_MONOMER or MetaCyc_GJFG_1405_MONOMER or MetaCyc_GJFG_1406_MONOMER or MetaCyc_GJFG_1407_MONOMER or MetaCyc_GJFG_1510_MONOMER | -
MNXR63900_i | L-glutamine residue + sn-glycerol 3-phosphate(2-) <=> an ubiquinol + glycerone phosphate | intracellular | 1.1.5.3 | - | -
MNXR63948_i | (S)-dihydroorotate + L-glutamine residue <=> an ubiquinol + orotate | intracellular | 1.3.5.2, 1.3.99.11 | MetaCyc_GJFG_346_MONOMER | -
MNXR63912_i | H(+) + NADH(2-) + L-glutamine residue <=> an ubiquinol + NAD(+) | intracellular | 1.6.5.3, 1.6.5.9 | MetaCyc_GJFG_715_MONOMER or MetaCyc_GJFG_1401_MONOMER or MetaCyc_GJFG_1403_MONOMER or MetaCyc_GJFG_1404_MONOMER or MetaCyc_GJFG_1405_MONOMER or MetaCyc_GJFG_1406_MONOMER | -
MNXR3068_i | D-threo-isocitrate(3-) + NAD(+) <=> NADH(2-) + CO(2) + 2-oxoglutarate | intracellular | 1.1.1.286, 1.1.1.41 | MetaCyc_GJFG_1474_MONOMER | -
MNXR3069_i | D-threo-isocitrate(3-) + NADP(+) <=> CO(2) + 2-oxoglutarate + NADPH | intracellular | 1.1.1.42 | MetaCyc_GJFG_1474_MONOMER | -
MNXR37931_i | a cis-Δ3-decenoyl-[acp] + a malonyl-[acp] <=> a 3-oxo-cis-Δ5-dodecenoyl-[acp] + CO(2) + holo-[acyl-carrier protein] | intracellular | - | - | -
MNXR24130_i | H(+) + a 3-oxo-cis-Δ5-dodecenoyl-[acp] + NADPH <=> a 3R-hydroxy cis Δ5-dodecenoyl-[acp] + NADP(+) | intracellular | 1.1.1.100 | MetaCyc_GJFG_942_MONOMER | -
MNXR24131_i | a trans-Δ3-cis-Δ5-dodecenoyl-[acp] + H2O <=> a 3R-hydroxy cis Δ5-dodecenoyl-[acp] | intracellular | 4.2.1.59 | - | -
primary_alcohol:NADP+ oxidoreductase | H(+) + aldehyde + NADPH <=> NADP(+) + a primary alcohol | intracellular | 1.1.1.2, 1.1.1.71 | MetaCyc_GJFG_267_MONOMER | -
alpha-L-fucoside fucohydrolase | H2O + alpha-L-fucoside <=> L-fucose + a primary alcohol | intracellular | 3.2.1.51 | MetaCyc_GJFG_394_MONOMER | -
MNXR63926_i | thioredoxin + alkyl hydroperoxide <=> thioredoxin disulfide + H2O + a primary alcohol | intracellular | 1.11.1.15 | MetaCyc_GJFG_1821_MONOMER | -
MNXR61450_i | [protein]-disulfide + H2O + a primary alcohol <=> alkyl hydroperoxide + 2 peptidyl-cysteine | intracellular | 1.11.1.15 | MetaCyc_GJFG_1821_MONOMER | -
MNXR61891_i | acceptor beta-D-glucuronoside + H2O <=> a primary alcohol + D-glucuronate | intracellular | 3.2.1.31 | MetaCyc_GJFG_1552_MONOMER | -
Glycerophosphodiester glycerophosphohydrolase | H2O + glycerol 1-phosphodiester <=> H(+) + sn-glycerol 3-phosphate(2-) + a primary alcohol | intracellular | 3.1.4.46 | MetaCyc_GJFG_864_MONOMER | -
Carboxylic-ester hydrolase | H(+) + fatty acid anion + a primary alcohol <=> carboxylic ester + H2O | intracellular | 3.1.1.1 | MetaCyc_GJFG_686_MONOMER | -
MNXR61688_i | H2O + alpha-D-glucosiduronic acid <=> H(+) + a primary alcohol + D-glucuronate | intracellular | 3.2.1.139 | MetaCyc_GJFG_666_MONOMER | -
phosphate-monoester phosphohydrolase | a primary alcohol + phosphate <=> phosphate monoester (0) + H2O | intracellular | 3.1.3.1, 3.1.3.2 | MetaCyc_GJFG_1380_MONOMER or MetaCyc_GJFG_558_MONOMER | -
MNXR61965_i | keto-D-fructuronate <=> D-glucuronate | intracellular | 5.3.1.12 | MetaCyc_GJFG_657_MONOMER | -
UDP-galactose:sn-glycerol-3-phosphate 2-alpha-D-galactosyltransferase | H(+) + UDP + 2-(alpha-D-galactosyl)-sn-glycerol 3-phosphate(2-) <=> sn-glycerol 3-phosphate(2-) + UDP-alpha-D-galactose | intracellular | 2.4.1.137 | MetaCyc_GJFG_1874_MONOMER or MetaCyc_GJFG_1875_MONOMER | -
RXN-13805 | hexadecanedioyl-CoA: C37H60N7O19P3S + sn-glycerol 3-phosphate(2-) <=> CoA + 1-C16:0-DCA-2-LPA: C19H35O9P | intracellular | - | MetaCyc_GJFG_565_MONOMER | -
acyl-ACP:sn-glycerol-3-phosphate 1-O-acyltransferase | sn-glycerol 3-phosphate(2-) + acyl-[acyl-carrier protein] <=> 1-acyl-sn-glycerol 3-phosphate + holo-[acyl-carrier protein] | intracellular | 2.3.1.15 | MetaCyc_GJFG_565_MONOMER | -
MNXR37888_i | H2O + a palmitoleoyl-[acp] <=> H(+) + holo-[acyl-carrier protein] + palmitoleate | intracellular | 3.1.2.14 | - | -
MNXR37315_i | a 3-oxo-cis-Δ7-tetradecenoyl-[acp] + CO(2) + holo-[acyl-carrier protein] <=> a cis-Δ5-dodecenoyl-[acp] + a malonyl-[acp] | intracellular | 2.3.1.41 | - | -
MNXR24132_i | H(+) + a trans-Δ3-cis-Δ5-dodecenoyl-[acp] + NADPH <=> a cis-Δ5-dodecenoyl-[acp] + NADP(+) | intracellular | 1.3.1.10 | - | -
MNXR22677_i | H(+) + N-acetyl-L-2-aminoadipate 6-phosphate + NADPH <=> N-acetyl-L-2-aminoadipate semialdehyde + NADP(+) + phosphate | intracellular | - | MetaCyc_GJFG_1221_MONOMER | -
magnesium-protoporphyrin IX monomethyl ester (oxidative) cyclase | 5 H2O + 3 NADP(+) + divinyl protochlorophyllide a <=> 3 H(+) + 3 dioxygen + 3 NADPH + magnesium-protoporphyrin IX 13-monomethyl ester | intracellular | 1.14.13.81 | MetaCyc_GJFG_1155_MONOMER | -
MNXR22215_i | 2 Fe(2+) + 2 dioxygen <=> 2 Fe(3+) + 2 superoxide | intracellular | - | - | -
MNXR62621_i | H(+) + Fe(2+) + hydrogen peroxide <=> Fe(3+) + H2O + hydroxyl | intracellular | - | - | -
MNXR62372_i | H(+) + 8-oxo-dGTP <=> dGTP(3-) + hydroxyl | intracellular | - | - | -
MNXR62371_i | H(+) + 8-oxo-GTP <=> GTP + hydroxyl | intracellular | - | - | -
MNXR24366_i | H2O + dGTP(3-) + an oxidized flavodoxin <=> a reduced flavodoxin + GTP | intracellular | - | - | -
MNXR24364_i | H2O + an oxidized flavodoxin + dUTP(3-) <=> UTP (3-) + a reduced flavodoxin | intracellular | - | - | -